Path2Models BMID000000140734: D-Alanine metabolism
Organism: Sinorhizobium meliloti (strain AK83)
3 reactions and 11 genes.
The model assigns no subsystems; reactions are grouped by the KEGG pathway of their KEGG reaction, so a group may be only a fragment of its pathway. Arrows are two-way because the pipeline did not curate directions.

reaction | equation | compartment | EC | gene rule | PMID
MNXR614_i: D-alanine:D-alanine ligase (ADP-forming) | H(+) + D-alanyl-D-alanine + ADP + phosphate <=> 2 D-alanine zwitterion + ATP | intracellular | 6.3.2.4 | Sinme_2151 or Sinme_6429 or MetaCyc_GJDT_6695_MONOMER or MetaCyc_GJDT_6492_MONOMER or MetaCyc_GJDT_2186_MONOMER | -
MNXR629_i: D-Alanine:2-oxoglutarate aminotransferase | pyruvate + D-glutamate <=> D-alanine zwitterion + 2-oxoglutarate | intracellular | 2.6.1.21 | Sinme_1264 or Sinme_5456 or MetaCyc_GJDT_5522_MONOMER or MetaCyc_GJDT_1283_MONOMER | -
MNXR626_i: alanine racemase | D-alanine zwitterion <=> L-alanine zwitterion | intracellular | 5.1.1.1 | Sinme_0923 or MetaCyc_GJDT_933_MONOMER | -